One subsystem of BPE_RA9 (Devlin-Moyer/macaw), a genome-scale metabolic model of an organism or community that the file does not name: 5 reactions and 6 genes.

1. alanine racemase, EC 5.1.1.1
   L-alanine ⇌ D-alanine  (system)
   Genes: BP1221 or BP2228

2. aspartate transaminase;aspartate aminotransferase, EC 2.6.1.1
   2-oxoglutarate + L-aspartate ⇌ L-glutamate + oxaloacetate  (system)
   Genes: BP1185

3. alanine:2-oxoglutarate aminotransferase;alanine aminotransferase;L-alanine:2-oxoglutarate aminotransferase;alanine transaminase;glutamatemdashpyruvate aminotransferase, EC 2.6.1.2
   2-oxoglutarate + L-alanine ⇌ L-glutamate + pyruvate  (system)
   Genes: BP2785

4. malate dehydrogenase;malate dehydrogenase (NAD);malate dehydrogenase (NAD-linked), EC 1.1.1.37
   (S)-malate + NAD+ ⇌ NADH + oxaloacetate + H+  (system)
   Genes: BP2365

5. pyruvate kinase, EC 2.7.1.40
   ADP + phosphoenolpyruvate + H+ → ATP + pyruvate  (system)
   Genes: BP3333

Subsystem: anaerobic energy metabolism (invertebrates, cytosol)